One subsystem of Path2Models BMID000000141890, a genome-scale metabolic model of Bacillus pseudofirmus (strain OF4): 10 reactions and 15 genes.
The model assigns no subsystems; reactions are grouped by the KEGG pathway of their KEGG reaction, so a group may be only a fragment of its pathway. Arrows are two-way because the pipeline did not curate directions.

reaction | equation | compartment | EC | gene rule | PMID
5,10-Methylenetetrahydrofolate:glycine hydroxymethyltransferase | (6R)-5,10-methylenetetrahydrofolate + H2O + glycine <-> L-serine + (6S)-5,6,7,8-tetrahydrofolate | intracellular | 2.1.2.1 | BpOF4_06910 or BpOF4_01675 or MetaCyc_GJI9_375_MONOMER or MetaCyc_GJI9_3804_MONOMER | -
(5-Glutamyl)-peptide:amino-acid 5-glutamyltransferase | H2O + gamma-Glutamyl-beta-cyanoalanine <-> H(+) + 3-cyano-L-alaninate + L-glutamate | intracellular | 2.3.2.2 | BpOF4_06640 or BpOF4_10555 | -
gamma-Glutamyl-beta-aminopropiononitrile amidohydrolase | H2O + gamma-glutamyl-beta-aminopropiononitrile <-> β-aminopropionitrile + L-glutamate | intracellular | 2.3.2.2 | BpOF4_06640 or BpOF4_10555 | -
RXN-5341.c | H2O + linamarin <-> beta-D-glucose + 2-hydroxy-2-methylpropanenitrile | intracellular | 3.2.1.21 | BpOF4_18015 or MetaCyc_GJI9_2065_MONOMER | -
RXN-9674.c | beta-D-glucose + (2R)-2-hydroxy-2-methylbutanenitrile <-> lotaustralin + H2O | intracellular | 3.2.1.21 | BpOF4_18015 or MetaCyc_GJI9_2065_MONOMER | -
RXN-9588.c | H2O + dhurrin <-> beta-D-glucose + (S)-4-hydroxymandelonitrile | intracellular | 3.2.1.-, 3.2.1.21 | BpOF4_18015 | -
amygdalin beta-glucosidase | H2O + (R)-amygdalin <-> (R)-prunasin + D-glucopyranose | intracellular | 3.2.1.117, 3.2.1.21 | BpOF4_18015 | -
(R)-Prunasin beta-D-glucohydrolase | H2O + (R)-prunasin <-> mandelonitrile + D-glucopyranose | intracellular | 3.2.1.118, 3.2.1.21 | BpOF4_18015 | -
L-Asparagine amidohydrolase | NH4(+) + L-aspartate(1-) <-> L-asparagine zwitterion + H2O | intracellular | 3.5.1.1, 3.5.1.38, 3.5.5.4 | BpOF4_15280 or BpOF4_06190 or BpOF4_14485 or MetaCyc_GJI9_1526_MONOMER | -
L-aspartate:ammonia ligase (AMP-forming) | H(+) + diphosphate(3-) + AMP + L-asparagine zwitterion <-> NH4(+) + ATP + L-aspartate(1-) | intracellular | 6.3.1.1, 6.3.5.4 | BpOF4_06190 or BpOF4_14485 or BpOF4_15280 or MetaCyc_GJI9_4112_MONOMER or MetaCyc_GJI9_1367_MONOMER or MetaCyc_GJI9_3664_MONOMER | -

Genes: BpOF4_15280, BpOF4_06190, BpOF4_14485, MetaCyc_GJI9_1526_MONOMER, BpOF4_06910, BpOF4_01675, MetaCyc_GJI9_375_MONOMER, MetaCyc_GJI9_3804_MONOMER, BpOF4_06640, BpOF4_10555, BpOF4_18015, MetaCyc_GJI9_2065_MONOMER, MetaCyc_GJI9_4112_MONOMER, MetaCyc_GJI9_1367_MONOMER, MetaCyc_GJI9_3664_MONOMER

Subsystem: Cyanoamino acid metabolism